Sulfur relay system - Brevundimonas sp. M20
KEGG pathway breu04122
Organism: Brevundimonas sp. M20 (Prokaryotes > Bacteria > Alphaproteobacteria > Brevundimonas)
The steps and any description are KEGG's general ones. This genome's genes are matched to them by orthology.
Only part of this genome's gene assignments is listed here.
Class: Genetic Information Processing > Folding, sorting and degradation

Genes
- mnmA (FKQ52_04925): tRNA-uridine 2-sulfurtransferase [K00566; EC 2.8.1.13]
- sseA (FKQ52_09105): thiosulfate/3-mercaptopyruvate sulfurtransferase [K01011; EC 2.8.1.1, 2.8.1.2]
- thiS (FKQ52_08060): sulfur carrier protein [K03154]
- moaC (FKQ52_08770): cyclic pyranopterin monophosphate synthase [K03637; EC 4.6.1.17]
- moaB (FKQ52_08765): molybdopterin adenylyltransferase [K03638; EC 2.7.7.75]
- moaA (FKQ52_08750): GTP 3',8-cyclase [K03639; EC 4.1.99.22]
- moeB (FKQ52_01185): molybdopterin-synthase adenylyltransferase [K21029; EC 2.7.7.80]
